Monoterpenoid biosynthesis in Methanothermococcus okinawensis (strain DSM 14208 / JCM 11175 / IH1)
Subsystem of Path2Models BMID000000141815, a genome-scale metabolic model of Methanothermococcus okinawensis (strain DSM 14208 / JCM 11175 / IH1). It holds 2 reactions.
The model assigns no subsystems; reactions are grouped by the KEGG pathway of their KEGG reaction, so a group may be only a fragment of its pathway. Arrows are two-way because the pipeline did not curate directions.

reaction | equation | compartment | EC | gene rule | PMID
geranyl-diphosphate diphosphate-lyase [(3S)-linalool-forming] | Geranyl diphosphate + H2O <-> diphosphate(3-) + (S)-linalool | intracellular | 4.2.3.-, 4.2.3.25 | - | -
geranyl-diphosphate diphosphate-lyase [(3R)-linalool-forming] | Geranyl diphosphate + H2O <-> diphosphate(3-) + (R)-linalool | intracellular | 4.2.3.26 | - | -